One subsystem of Lactobacillus plantarum strain Zhang-LL (Tjmoutinho/Lactobacillus), a genome-scale metabolic model of Lactiplantibacillus plantarum: 3 reactions and 3 genes.
The model file names no subsystems; reactions are grouped by the subsystem or pathway that their identifiers have in BiGG, VMH, KEGG or MetaCyc, so a group may be only a fragment of its pathway.

reaction | equation | compartment | EC | gene rule | PMID
glutamate racemase | L-Glutamate <=> D-Glutamate | cytosol | 5.1.1.3 | 1590_._185_._peg_._1831 or 1590_._185_._peg_._1756 | -
UDP-N-acetylmuramoyl-L-alanine:D-glutamate ligase(ADP-forming) | ATP + D-Glutamate + UDP-N-acetylmuramoyl-L-alanine => ADP + Phosphate + H+ + UDP-N-acetylmuramoyl-L-alanyl-D-glutamate | cytosol | 6.3.2.9 | 1590_._185_._peg_._1766 | -
UDP-N-acetylmuramate:L-alanine ligase (ADP-forming) | ATP + L-Alanine + UDP-MurNAc => ADP + Phosphate + H+ + UDP-N-acetylmuramoyl-L-alanine | cytosol | 6.3.2.8 | - | -

Subsystem: D-Glutamine and D-glutamate metabolism